Cardiolipin Biosynthesis CL(12:0/i-13:0/17:0/24:0) (SMP0193205)

Organism: Homo sapiens
Category: Metabolite Pathway / Metabolic

Description
Cardiolipin (CL) is an important component of the inner mitochondrial membrane where it constitutes about 20% of the total lipid composition. It is essential for the optimal function of numerous enzymes that are involved in mitochondrial energy metabolism (Wikipedia). Cardiolipin biosynthesis occurs mainly in the mitochondria, but there also exists an alternative synthesis route for CDP-diacylglycerol that takes place in the endoplasmic reticulum. This second route may supplement this pathway. All membrane-localized enzymes are coloured dark green in the image. First, dihydroxyacetone phosphate (or glycerone phosphate) from glycolysis is used by the cytosolic enzyme glycerol-3-phosphate dehydrogenase [NAD(+)] to synthesize sn-glycerol 3-phosphate. Second, the mitochondrial outer membrane enzyme glycerol-3-phosphate acyltransferase esterifies an acyl-group to the sn-1 position of sn-glycerol 3-phosphate to form 1-acyl-sn-glycerol 3-phosphate (lysophosphatidic acid or LPA). Third, the enzyme 1-acyl-sn-glycerol-3-phosphate acyltransferase converts LPA into phosphatidic acid (PA or 1,2-diacyl-sn-glycerol 3-phosphate) by esterifying an acyl-group to the sn-2 position of the glycerol backbone. PA is then transferred to the inner mitochondrial membrane to continue cardiolipin synthesis. Fourth, magnesium-dependent phosphatidate cytidylyltransferase catalyzes the conversion of PA into CDP-diacylglycerol. Fifth, CDP-diacylglycerol--glycerol-3-phosphate 3-phosphatidyltransferase synthesizes phosphatidylglycerophosphate (PGP). Sixth, phosphatidylglycerophosphatase and protein-tyrosine phosphatase dephosphorylates PGP to form phosphatidylglycerol (PG). Last, cardiolipin synthase catalyzes the synthesis of cardiolipin by transferring a phosphatidyl group from a second CDP-diacylglycerol to PG. It requires a divalent metal cation cofactor.

References
PMID 16678169, PMID 21173190, PMID 22409430, PMID 16460752, PMID 24549054, PMID 7772607, PMID 14702039, PMID 17974005